1-acyl-sn-glycerol-3-phosphate acyltransferase alpha (gene AGPAT1, UniProt Q99943, HMDBP01581, locus 6p21.3); also called 1-AGP acyltransferase 1, 1-AGPAT 1, 1-acylglycerol-3-phosphate O-acyltransferase 1, LPAAT-alpha, Lysophosphatidic acid acyltransferase alpha, Protein G15 (part 62 of 96)

Organism: Homo sapiens

Pathways:
De Novo Triacylglycerol Biosynthesis TG(22:0/17:0/20:0) (SMP26622); De Novo Triacylglycerol Biosynthesis TG(22:0/17:0/21:0) (SMP26621); De Novo Triacylglycerol Biosynthesis TG(22:0/17:0/8:0) (SMP26498); De Novo Triacylglycerol Biosynthesis TG(22:0/17:0/a-13:0) (SMP36123); De Novo Triacylglycerol Biosynthesis TG(22:0/17:0/a-15:0) (SMP36124); De Novo Triacylglycerol Biosynthesis TG(22:0/17:0/a-17:0) (SMP36125); De Novo Triacylglycerol Biosynthesis TG(22:0/17:0/a-21:0) (SMP36126); De Novo Triacylglycerol Biosynthesis TG(22:0/17:0/a-25:0) (SMP36127); De Novo Triacylglycerol Biosynthesis TG(22:0/17:0/i-12:0) (SMP36128); De Novo Triacylglycerol Biosynthesis TG(22:0/17:0/i-13:0) (SMP36129); De Novo Triacylglycerol Biosynthesis TG(22:0/17:0/i-14:0) (SMP36130); De Novo Triacylglycerol Biosynthesis TG(22:0/17:0/i-15:0) (SMP36131); De Novo Triacylglycerol Biosynthesis TG(22:0/17:0/i-16:0) (SMP36132); De Novo Triacylglycerol Biosynthesis TG(22:0/17:0/i-17:0) (SMP36133); De Novo Triacylglycerol Biosynthesis TG(22:0/17:0/i-18:0) (SMP36134); De Novo Triacylglycerol Biosynthesis TG(22:0/17:0/i-19:0) (SMP36135); De Novo Triacylglycerol Biosynthesis TG(22:0/17:0/i-20:0) (SMP36136); De Novo Triacylglycerol Biosynthesis TG(22:0/17:0/i-21:0) (SMP36137); De Novo Triacylglycerol Biosynthesis TG(22:0/17:0/i-22:0) (SMP36138); De Novo Triacylglycerol Biosynthesis TG(22:0/17:0/i-24:0) (SMP36139); De Novo Triacylglycerol Biosynthesis TG(22:0/18:0/10:0) (SMP26522); De Novo Triacylglycerol Biosynthesis TG(22:0/18:0/12:0) (SMP26556); De Novo Triacylglycerol Biosynthesis TG(22:0/18:0/13:0) (SMP26596); De Novo Triacylglycerol Biosynthesis TG(22:0/18:0/14:0) (SMP26563); De Novo Triacylglycerol Biosynthesis TG(22:0/18:0/14:1(9Z)) (SMP19546); De Novo Triacylglycerol Biosynthesis TG(22:0/18:0/15:0) (SMP26576); De Novo Triacylglycerol Biosynthesis TG(22:0/18:0/16:0) (SMP26583); De Novo Triacylglycerol Biosynthesis TG(22:0/18:0/16:1(9Z)) (SMP19547); De Novo Triacylglycerol Biosynthesis TG(22:0/18:0/17:0) (SMP26514); De Novo Triacylglycerol Biosynthesis TG(22:0/18:0/18:0) (SMP26495); De Novo Triacylglycerol Biosynthesis TG(22:0/18:0/18:1(11Z)) (SMP19548); De Novo Triacylglycerol Biosynthesis TG(22:0/18:0/18:1(9Z)) (SMP19549); De Novo Triacylglycerol Biosynthesis TG(22:0/18:0/18:2(9Z,12Z)) (SMP19554); De Novo Triacylglycerol Biosynthesis TG(22:0/18:0/18:3(6Z,9Z,12Z)) (SMP19555); De Novo Triacylglycerol Biosynthesis TG(22:0/18:0/18:3(9Z,12Z,15Z)) (SMP19560); De Novo Triacylglycerol Biosynthesis TG(22:0/18:0/18:4(6Z,9Z,12Z,15Z)) (SMP19561); De Novo Triacylglycerol Biosynthesis TG(22:0/18:0/19:0) (SMP26619); De Novo Triacylglycerol Biosynthesis TG(22:0/18:0/20:0) (SMP26600); De Novo Triacylglycerol Biosynthesis TG(22:0/18:0/20:1(11Z)) (SMP19550); De Novo Triacylglycerol Biosynthesis TG(22:0/18:0/20:2(11Z,14Z)) (SMP36140); De Novo Triacylglycerol Biosynthesis TG(22:0/18:0/20:3(5Z,8Z,11Z)) (SMP19551); De Novo Triacylglycerol Biosynthesis TG(22:0/18:0/20:3(8Z,11Z,14Z)) (SMP36141); De Novo Triacylglycerol Biosynthesis TG(22:0/18:0/20:4(5Z,8Z,11Z,14Z)) (SMP19556); De Novo Triacylglycerol Biosynthesis TG(22:0/18:0/20:4(8Z,11Z,14Z,17Z)) (SMP19562); De Novo Triacylglycerol Biosynthesis TG(22:0/18:0/20:5(5Z,8Z,11Z,14Z,17Z)) (SMP19563); De Novo Triacylglycerol Biosynthesis TG(22:0/18:0/21:0) (SMP26603); De Novo Triacylglycerol Biosynthesis TG(22:0/18:0/22:0) (SMP19544); De Novo Triacylglycerol Biosynthesis TG(22:0/18:0/22:1(13Z)) (SMP19552); De Novo Triacylglycerol Biosynthesis TG(22:0/18:0/22:2(13Z,16Z)) (SMP19557); De Novo Triacylglycerol Biosynthesis TG(22:0/18:0/22:4(7Z,10Z,13Z,16Z)) (SMP19558); De Novo Triacylglycerol Biosynthesis TG(22:0/18:0/22:5(4Z,7Z,10Z,13Z,16Z)) (SMP19559); De Novo Triacylglycerol Biosynthesis TG(22:0/18:0/22:5(7Z,10Z,13Z,16Z,19Z)) (SMP19564); De Novo Triacylglycerol Biosynthesis TG(22:0/18:0/22:6(4Z,7Z,10Z,13Z,16Z,19Z)) (SMP19565); De Novo Triacylglycerol Biosynthesis TG(22:0/18:0/24:0) (SMP19545); De Novo Triacylglycerol Biosynthesis TG(22:0/18:0/24:1(15Z)) (SMP19553); De Novo Triacylglycerol Biosynthesis TG(22:0/18:0/8:0) (SMP26551); De Novo Triacylglycerol Biosynthesis TG(22:0/18:0/a-13:0) (SMP36142); De Novo Triacylglycerol Biosynthesis TG(22:0/18:0/a-15:0) (SMP36143); De Novo Triacylglycerol Biosynthesis TG(22:0/18:0/a-17:0) (SMP36144); De Novo Triacylglycerol Biosynthesis TG(22:0/18:0/a-21:0) (SMP36145); De Novo Triacylglycerol Biosynthesis TG(22:0/18:0/a-25:0) (SMP36146); De Novo Triacylglycerol Biosynthesis TG(22:0/18:0/i-12:0) (SMP36147); De Novo Triacylglycerol Biosynthesis TG(22:0/18:0/i-13:0) (SMP36148); De Novo Triacylglycerol Biosynthesis TG(22:0/18:0/i-14:0) (SMP36149); De Novo Triacylglycerol Biosynthesis TG(22:0/18:0/i-15:0) (SMP36150); De Novo Triacylglycerol Biosynthesis TG(22:0/18:0/i-16:0) (SMP36151); De Novo Triacylglycerol Biosynthesis TG(22:0/18:0/i-17:0) (SMP36152); De Novo Triacylglycerol Biosynthesis TG(22:0/18:0/i-18:0) (SMP36153); De Novo Triacylglycerol Biosynthesis TG(22:0/18:0/i-19:0) (SMP36154); De Novo Triacylglycerol Biosynthesis TG(22:0/18:0/i-20:0) (SMP36155); De Novo Triacylglycerol Biosynthesis TG(22:0/18:0/i-21:0) (SMP36156); De Novo Triacylglycerol Biosynthesis TG(22:0/18:0/i-22:0) (SMP36157); De Novo Triacylglycerol Biosynthesis TG(22:0/18:0/i-24:0) (SMP36158); De Novo Triacylglycerol Biosynthesis TG(22:0/18:1(11Z)/14:1(9Z)) (SMP19678); De Novo Triacylglycerol Biosynthesis TG(22:0/18:1(11Z)/16:1(9Z)) (SMP19679); De Novo Triacylglycerol Biosynthesis TG(22:0/18:1(11Z)/18:1(11Z)) (SMP19680); De Novo Triacylglycerol Biosynthesis TG(22:0/18:1(11Z)/18:1(9Z)) (SMP19681); De Novo Triacylglycerol Biosynthesis TG(22:0/18:1(11Z)/18:2(9Z,12Z)) (SMP19686); De Novo Triacylglycerol Biosynthesis TG(22:0/18:1(11Z)/18:3(6Z,9Z,12Z)) (SMP19687); De Novo Triacylglycerol Biosynthesis TG(22:0/18:1(11Z)/18:3(9Z,12Z,15Z)) (SMP19692); De Novo Triacylglycerol Biosynthesis TG(22:0/18:1(11Z)/18:4(6Z,9Z,12Z,15Z)) (SMP19693); De Novo Triacylglycerol Biosynthesis TG(22:0/18:1(11Z)/20:1(11Z)) (SMP19682); De Novo Triacylglycerol Biosynthesis TG(22:0/18:1(11Z)/20:2(11Z,14Z)) (SMP36159); De Novo Triacylglycerol Biosynthesis TG(22:0/18:1(11Z)/20:3(5Z,8Z,11Z)) (SMP19683); De Novo Triacylglycerol Biosynthesis TG(22:0/18:1(11Z)/20:3(8Z,11Z,14Z)) (SMP36160); De Novo Triacylglycerol Biosynthesis TG(22:0/18:1(11Z)/20:4(5Z,8Z,11Z,14Z)) (SMP19688); De Novo Triacylglycerol Biosynthesis TG(22:0/18:1(11Z)/20:4(8Z,11Z,14Z,17Z)) (SMP19694); De Novo Triacylglycerol Biosynthesis TG(22:0/18:1(11Z)/20:5(5Z,8Z,11Z,14Z,17Z)) (SMP19695); De Novo Triacylglycerol Biosynthesis TG(22:0/18:1(11Z)/22:0) (SMP19676); De Novo Triacylglycerol Biosynthesis TG(22:0/18:1(11Z)/22:1(13Z)) (SMP19684); De Novo Triacylglycerol Biosynthesis TG(22:0/18:1(11Z)/22:2(13Z,16Z)) (SMP19689); De Novo Triacylglycerol Biosynthesis TG(22:0/18:1(11Z)/22:4(7Z,10Z,13Z,16Z)) (SMP19690); De Novo Triacylglycerol Biosynthesis TG(22:0/18:1(11Z)/22:5(4Z,7Z,10Z,13Z,16Z)) (SMP19691); De Novo Triacylglycerol Biosynthesis TG(22:0/18:1(11Z)/22:5(7Z,10Z,13Z,16Z,19Z)) (SMP19696); De Novo Triacylglycerol Biosynthesis TG(22:0/18:1(11Z)/22:6(4Z,7Z,10Z,13Z,16Z,19Z)) (SMP19697); De Novo Triacylglycerol Biosynthesis TG(22:0/18:1(11Z)/24:0) (SMP19677); De Novo Triacylglycerol Biosynthesis TG(22:0/18:1(11Z)/24:1(15Z)) (SMP19685); De Novo Triacylglycerol Biosynthesis TG(22:0/18:1(9Z)/14:1(9Z)) (SMP19700); De Novo Triacylglycerol Biosynthesis TG(22:0/18:1(9Z)/16:1(9Z)) (SMP19701); De Novo Triacylglycerol Biosynthesis TG(22:0/18:1(9Z)/18:1(11Z)) (SMP19702); De Novo Triacylglycerol Biosynthesis TG(22:0/18:1(9Z)/18:1(9Z)) (SMP19703); De Novo Triacylglycerol Biosynthesis TG(22:0/18:1(9Z)/18:2(9Z,12Z)) (SMP19708); De Novo Triacylglycerol Biosynthesis TG(22:0/18:1(9Z)/18:3(6Z,9Z,12Z)) (SMP19709); De Novo Triacylglycerol Biosynthesis TG(22:0/18:1(9Z)/18:3(9Z,12Z,15Z)) (SMP19714); De Novo Triacylglycerol Biosynthesis TG(22:0/18:1(9Z)/18:4(6Z,9Z,12Z,15Z)) (SMP19715); De Novo Triacylglycerol Biosynthesis TG(22:0/18:1(9Z)/20:1(11Z)) (SMP19704); De Novo Triacylglycerol Biosynthesis TG(22:0/18:1(9Z)/20:2(11Z,14Z)) (SMP36161); De Novo Triacylglycerol Biosynthesis TG(22:0/18:1(9Z)/20:3(5Z,8Z,11Z)) (SMP19705); De Novo Triacylglycerol Biosynthesis TG(22:0/18:1(9Z)/20:3(8Z,11Z,14Z)) (SMP36162); De Novo Triacylglycerol Biosynthesis TG(22:0/18:1(9Z)/20:4(5Z,8Z,11Z,14Z)) (SMP19710); De Novo Triacylglycerol Biosynthesis TG(22:0/18:1(9Z)/20:4(8Z,11Z,14Z,17Z)) (SMP19716); De Novo Triacylglycerol Biosynthesis TG(22:0/18:1(9Z)/20:5(5Z,8Z,11Z,14Z,17Z)) (SMP19717); De Novo Triacylglycerol Biosynthesis TG(22:0/18:1(9Z)/22:0) (SMP19698); De Novo Triacylglycerol Biosynthesis TG(22:0/18:1(9Z)/22:1(13Z)) (SMP19706); De Novo Triacylglycerol Biosynthesis TG(22:0/18:1(9Z)/22:2(13Z,16Z)) (SMP19711); De Novo Triacylglycerol Biosynthesis TG(22:0/18:1(9Z)/22:4(7Z,10Z,13Z,16Z)) (SMP19712); De Novo Triacylglycerol Biosynthesis TG(22:0/18:1(9Z)/22:5(4Z,7Z,10Z,13Z,16Z)) (SMP19713); De Novo Triacylglycerol Biosynthesis TG(22:0/18:1(9Z)/22:5(7Z,10Z,13Z,16Z,19Z)) (SMP19718); De Novo Triacylglycerol Biosynthesis TG(22:0/18:1(9Z)/22:6(4Z,7Z,10Z,13Z,16Z,19Z)) (SMP19719); De Novo Triacylglycerol Biosynthesis TG(22:0/18:1(9Z)/24:0) (SMP19699); De Novo Triacylglycerol Biosynthesis TG(22:0/18:1(9Z)/24:1(15Z)) (SMP19707); De Novo Triacylglycerol Biosynthesis TG(22:0/18:2(9Z,12Z)/14:1(9Z)) (SMP19810); De Novo Triacylglycerol Biosynthesis TG(22:0/18:2(9Z,12Z)/16:1(9Z)) (SMP19811); De Novo Triacylglycerol Biosynthesis TG(22:0/18:2(9Z,12Z)/18:1(11Z)) (SMP19812); De Novo Triacylglycerol Biosynthesis TG(22:0/18:2(9Z,12Z)/18:1(9Z)) (SMP19813); De Novo Triacylglycerol Biosynthesis TG(22:0/18:2(9Z,12Z)/18:2(9Z,12Z)) (SMP19818); De Novo Triacylglycerol Biosynthesis TG(22:0/18:2(9Z,12Z)/18:3(6Z,9Z,12Z)) (SMP19819); De Novo Triacylglycerol Biosynthesis TG(22:0/18:2(9Z,12Z)/18:3(9Z,12Z,15Z)) (SMP19824); De Novo Triacylglycerol Biosynthesis TG(22:0/18:2(9Z,12Z)/18:4(6Z,9Z,12Z,15Z)) (SMP19825); De Novo Triacylglycerol Biosynthesis TG(22:0/18:2(9Z,12Z)/20:1(11Z)) (SMP19814); De Novo Triacylglycerol Biosynthesis TG(22:0/18:2(9Z,12Z)/20:2(11Z,14Z)) (SMP36163); De Novo Triacylglycerol Biosynthesis TG(22:0/18:2(9Z,12Z)/20:3(5Z,8Z,11Z)) (SMP19815); De Novo Triacylglycerol Biosynthesis TG(22:0/18:2(9Z,12Z)/20:3(8Z,11Z,14Z)) (SMP36164); De Novo Triacylglycerol Biosynthesis TG(22:0/18:2(9Z,12Z)/20:4(5Z,8Z,11Z,14Z)) (SMP19820); De Novo Triacylglycerol Biosynthesis TG(22:0/18:2(9Z,12Z)/20:4(8Z,11Z,14Z,17Z)) (SMP19826); De Novo Triacylglycerol Biosynthesis TG(22:0/18:2(9Z,12Z)/20:5(5Z,8Z,11Z,14Z,17Z)) (SMP19827); De Novo Triacylglycerol Biosynthesis TG(22:0/18:2(9Z,12Z)/22:0) (SMP19808); De Novo Triacylglycerol Biosynthesis TG(22:0/18:2(9Z,12Z)/22:1(13Z)) (SMP19816); De Novo Triacylglycerol Biosynthesis TG(22:0/18:2(9Z,12Z)/22:2(13Z,16Z)) (SMP19821); De Novo Triacylglycerol Biosynthesis TG(22:0/18:2(9Z,12Z)/22:4(7Z,10Z,13Z,16Z)) (SMP19822); De Novo Triacylglycerol Biosynthesis TG(22:0/18:2(9Z,12Z)/22:5(4Z,7Z,10Z,13Z,16Z)) (SMP19823); De Novo Triacylglycerol Biosynthesis TG(22:0/18:2(9Z,12Z)/22:5(7Z,10Z,13Z,16Z,19Z)) (SMP19828); De Novo Triacylglycerol Biosynthesis TG(22:0/18:2(9Z,12Z)/22:6(4Z,7Z,10Z,13Z,16Z,19Z)) (SMP19829); De Novo Triacylglycerol Biosynthesis TG(22:0/18:2(9Z,12Z)/24:0) (SMP19809); De Novo Triacylglycerol Biosynthesis TG(22:0/18:2(9Z,12Z)/24:1(15Z)) (SMP19817); De Novo Triacylglycerol Biosynthesis TG(22:0/18:3(6Z,9Z,12Z)/14:1(9Z)) (SMP19832); De Novo Triacylglycerol Biosynthesis TG(22:0/18:3(6Z,9Z,12Z)/16:1(9Z)) (SMP19833); De Novo Triacylglycerol Biosynthesis TG(22:0/18:3(6Z,9Z,12Z)/18:1(11Z)) (SMP19834); De Novo Triacylglycerol Biosynthesis TG(22:0/18:3(6Z,9Z,12Z)/18:1(9Z)) (SMP19835); De Novo Triacylglycerol Biosynthesis TG(22:0/18:3(6Z,9Z,12Z)/18:2(9Z,12Z)) (SMP19840); De Novo Triacylglycerol Biosynthesis TG(22:0/18:3(6Z,9Z,12Z)/18:3(6Z,9Z,12Z)) (SMP19841); De Novo Triacylglycerol Biosynthesis TG(22:0/18:3(6Z,9Z,12Z)/18:3(9Z,12Z,15Z)) (SMP19846); De Novo Triacylglycerol Biosynthesis TG(22:0/18:3(6Z,9Z,12Z)/18:4(6Z,9Z,12Z,15Z)) (SMP19847); De Novo Triacylglycerol Biosynthesis TG(22:0/18:3(6Z,9Z,12Z)/20:1(11Z)) (SMP19836); De Novo Triacylglycerol Biosynthesis TG(22:0/18:3(6Z,9Z,12Z)/20:2(11Z,14Z)) (SMP36165); De Novo Triacylglycerol Biosynthesis TG(22:0/18:3(6Z,9Z,12Z)/20:3(5Z,8Z,11Z)) (SMP19837); De Novo Triacylglycerol Biosynthesis TG(22:0/18:3(6Z,9Z,12Z)/20:3(8Z,11Z,14Z)) (SMP36166); De Novo Triacylglycerol Biosynthesis TG(22:0/18:3(6Z,9Z,12Z)/20:4(5Z,8Z,11Z,14Z)) (SMP19842); De Novo Triacylglycerol Biosynthesis TG(22:0/18:3(6Z,9Z,12Z)/20:4(8Z,11Z,14Z,17Z)) (SMP19848); De Novo Triacylglycerol Biosynthesis TG(22:0/18:3(6Z,9Z,12Z)/20:5(5Z,8Z,11Z,14Z,17Z)) (SMP19849); De Novo Triacylglycerol Biosynthesis TG(22:0/18:3(6Z,9Z,12Z)/22:0) (SMP19830); De Novo Triacylglycerol Biosynthesis TG(22:0/18:3(6Z,9Z,12Z)/22:1(13Z)) (SMP19838); De Novo Triacylglycerol Biosynthesis TG(22:0/18:3(6Z,9Z,12Z)/22:2(13Z,16Z)) (SMP19843); De Novo Triacylglycerol Biosynthesis TG(22:0/18:3(6Z,9Z,12Z)/22:4(7Z,10Z,13Z,16Z)) (SMP19844); De Novo Triacylglycerol Biosynthesis TG(22:0/18:3(6Z,9Z,12Z)/22:5(4Z,7Z,10Z,13Z,16Z)) (SMP19845); De Novo Triacylglycerol Biosynthesis TG(22:0/18:3(6Z,9Z,12Z)/22:5(7Z,10Z,13Z,16Z,19Z)) (SMP19850); De Novo Triacylglycerol Biosynthesis TG(22:0/18:3(6Z,9Z,12Z)/22:6(4Z,7Z,10Z,13Z,16Z,19Z)) (SMP19851); De Novo Triacylglycerol Biosynthesis TG(22:0/18:3(6Z,9Z,12Z)/24:0) (SMP19831); De Novo Triacylglycerol Biosynthesis TG(22:0/18:3(6Z,9Z,12Z)/24:1(15Z)) (SMP19839); De Novo Triacylglycerol Biosynthesis TG(22:0/18:3(9Z,12Z,15Z)/14:1(9Z)) (SMP19942); De Novo Triacylglycerol Biosynthesis TG(22:0/18:3(9Z,12Z,15Z)/16:1(9Z)) (SMP19943); De Novo Triacylglycerol Biosynthesis TG(22:0/18:3(9Z,12Z,15Z)/18:1(11Z)) (SMP19944); De Novo Triacylglycerol Biosynthesis TG(22:0/18:3(9Z,12Z,15Z)/18:1(9Z)) (SMP19945); De Novo Triacylglycerol Biosynthesis TG(22:0/18:3(9Z,12Z,15Z)/18:2(9Z,12Z)) (SMP19950); De Novo Triacylglycerol Biosynthesis TG(22:0/18:3(9Z,12Z,15Z)/18:3(6Z,9Z,12Z)) (SMP19951); De Novo Triacylglycerol Biosynthesis TG(22:0/18:3(9Z,12Z,15Z)/18:3(9Z,12Z,15Z)) (SMP19956); De Novo Triacylglycerol Biosynthesis TG(22:0/18:3(9Z,12Z,15Z)/18:4(6Z,9Z,12Z,15Z)) (SMP19957); De Novo Triacylglycerol Biosynthesis TG(22:0/18:3(9Z,12Z,15Z)/20:1(11Z)) (SMP19946); De Novo Triacylglycerol Biosynthesis TG(22:0/18:3(9Z,12Z,15Z)/20:2(11Z,14Z)) (SMP36167); De Novo Triacylglycerol Biosynthesis TG(22:0/18:3(9Z,12Z,15Z)/20:3(5Z,8Z,11Z)) (SMP19947); De Novo Triacylglycerol Biosynthesis TG(22:0/18:3(9Z,12Z,15Z)/20:3(8Z,11Z,14Z)) (SMP36168); De Novo Triacylglycerol Biosynthesis TG(22:0/18:3(9Z,12Z,15Z)/20:4(5Z,8Z,11Z,14Z)) (SMP19952); De Novo Triacylglycerol Biosynthesis TG(22:0/18:3(9Z,12Z,15Z)/20:4(8Z,11Z,14Z,17Z)) (SMP19958); De Novo Triacylglycerol Biosynthesis TG(22:0/18:3(9Z,12Z,15Z)/20:5(5Z,8Z,11Z,14Z,17Z)) (SMP19959); De Novo Triacylglycerol Biosynthesis TG(22:0/18:3(9Z,12Z,15Z)/22:0) (SMP19940); De Novo Triacylglycerol Biosynthesis TG(22:0/18:3(9Z,12Z,15Z)/22:1(13Z)) (SMP19948); De Novo Triacylglycerol Biosynthesis TG(22:0/18:3(9Z,12Z,15Z)/22:2(13Z,16Z)) (SMP19953); De Novo Triacylglycerol Biosynthesis TG(22:0/18:3(9Z,12Z,15Z)/22:4(7Z,10Z,13Z,16Z)) (SMP19954); De Novo Triacylglycerol Biosynthesis TG(22:0/18:3(9Z,12Z,15Z)/22:5(4Z,7Z,10Z,13Z,16Z)) (SMP19955); De Novo Triacylglycerol Biosynthesis TG(22:0/18:3(9Z,12Z,15Z)/22:5(7Z,10Z,13Z,16Z,19Z)) (SMP19960); De Novo Triacylglycerol Biosynthesis TG(22:0/18:3(9Z,12Z,15Z)/22:6(4Z,7Z,10Z,13Z,16Z,19Z)) (SMP19961); De Novo Triacylglycerol Biosynthesis TG(22:0/18:3(9Z,12Z,15Z)/24:0) (SMP19941); De Novo Triacylglycerol Biosynthesis TG(22:0/18:3(9Z,12Z,15Z)/24:1(15Z)) (SMP19949); De Novo Triacylglycerol Biosynthesis TG(22:0/18:4(6Z,9Z,12Z,15Z)/14:1(9Z)) (SMP19964); De Novo Triacylglycerol Biosynthesis TG(22:0/18:4(6Z,9Z,12Z,15Z)/16:1(9Z)) (SMP19965); De Novo Triacylglycerol Biosynthesis TG(22:0/18:4(6Z,9Z,12Z,15Z)/18:1(11Z)) (SMP19966); De Novo Triacylglycerol Biosynthesis TG(22:0/18:4(6Z,9Z,12Z,15Z)/18:1(9Z)) (SMP19967); De Novo Triacylglycerol Biosynthesis TG(22:0/18:4(6Z,9Z,12Z,15Z)/18:2(9Z,12Z)) (SMP19972); De Novo Triacylglycerol Biosynthesis TG(22:0/18:4(6Z,9Z,12Z,15Z)/18:3(6Z,9Z,12Z)) (SMP19973); De Novo Triacylglycerol Biosynthesis TG(22:0/18:4(6Z,9Z,12Z,15Z)/18:3(9Z,12Z,15Z)) (SMP19978); De Novo Triacylglycerol Biosynthesis TG(22:0/18:4(6Z,9Z,12Z,15Z)/18:4(6Z,9Z,12Z,15Z)) (SMP19979); De Novo Triacylglycerol Biosynthesis TG(22:0/18:4(6Z,9Z,12Z,15Z)/20:1(11Z)) (SMP19968); De Novo Triacylglycerol Biosynthesis TG(22:0/18:4(6Z,9Z,12Z,15Z)/20:2(11Z,14Z)) (SMP36169); De Novo Triacylglycerol Biosynthesis TG(22:0/18:4(6Z,9Z,12Z,15Z)/20:3(5Z,8Z,11Z)) (SMP19969); De Novo Triacylglycerol Biosynthesis TG(22:0/18:4(6Z,9Z,12Z,15Z)/20:3(8Z,11Z,14Z)) (SMP36170); De Novo Triacylglycerol Biosynthesis TG(22:0/18:4(6Z,9Z,12Z,15Z)/20:4(5Z,8Z,11Z,14Z)) (SMP19974); De Novo Triacylglycerol Biosynthesis TG(22:0/18:4(6Z,9Z,12Z,15Z)/20:4(8Z,11Z,14Z,17Z)) (SMP19980); De Novo Triacylglycerol Biosynthesis TG(22:0/18:4(6Z,9Z,12Z,15Z)/20:5(5Z,8Z,11Z,14Z,17Z)) (SMP19981); De Novo Triacylglycerol Biosynthesis TG(22:0/18:4(6Z,9Z,12Z,15Z)/22:0) (SMP19962); De Novo Triacylglycerol Biosynthesis TG(22:0/18:4(6Z,9Z,12Z,15Z)/22:1(13Z)) (SMP19970); De Novo Triacylglycerol Biosynthesis TG(22:0/18:4(6Z,9Z,12Z,15Z)/22:2(13Z,16Z)) (SMP19975); De Novo Triacylglycerol Biosynthesis TG(22:0/18:4(6Z,9Z,12Z,15Z)/22:4(7Z,10Z,13Z,16Z)) (SMP19976); De Novo Triacylglycerol Biosynthesis TG(22:0/18:4(6Z,9Z,12Z,15Z)/22:5(4Z,7Z,10Z,13Z,16Z)) (SMP19977); De Novo Triacylglycerol Biosynthesis TG(22:0/18:4(6Z,9Z,12Z,15Z)/22:5(7Z,10Z,13Z,16Z,19Z)) (SMP19982); De Novo Triacylglycerol Biosynthesis TG(22:0/18:4(6Z,9Z,12Z,15Z)/22:6(4Z,7Z,10Z,13Z,16Z,19Z)) (SMP19983); De Novo Triacylglycerol Biosynthesis TG(22:0/18:4(6Z,9Z,12Z,15Z)/24:0) (SMP19963); De Novo Triacylglycerol Biosynthesis TG(22:0/18:4(6Z,9Z,12Z,15Z)/24:1(15Z)) (SMP19971); De Novo Triacylglycerol Biosynthesis TG(22:0/19:0/10:0) (SMP26630); De Novo Triacylglycerol Biosynthesis TG(22:0/19:0/12:0) (SMP26612); De Novo Triacylglycerol Biosynthesis TG(22:0/19:0/13:0) (SMP26505); De Novo Triacylglycerol Biosynthesis TG(22:0/19:0/14:0) (SMP26501); De Novo Triacylglycerol Biosynthesis TG(22:0/19:0/15:0) (SMP26533); De Novo Triacylglycerol Biosynthesis TG(22:0/19:0/16:0) (SMP26626); De Novo Triacylglycerol Biosynthesis TG(22:0/19:0/17:0) (SMP26557); De Novo Triacylglycerol Biosynthesis TG(22:0/19:0/18:0) (SMP26584); De Novo Triacylglycerol Biosynthesis TG(22:0/19:0/19:0) (SMP26511); De Novo Triacylglycerol Biosynthesis TG(22:0/19:0/20:0) (SMP26493); De Novo Triacylglycerol Biosynthesis TG(22:0/19:0/21:0) (SMP26484); De Novo Triacylglycerol Biosynthesis TG(22:0/19:0/8:0) (SMP26546); De Novo Triacylglycerol Biosynthesis TG(22:0/19:0/a-13:0) (SMP36171); De Novo Triacylglycerol Biosynthesis TG(22:0/19:0/a-15:0) (SMP36172); De Novo Triacylglycerol Biosynthesis TG(22:0/19:0/a-17:0) (SMP36173); De Novo Triacylglycerol Biosynthesis TG(22:0/19:0/a-21:0) (SMP36174); De Novo Triacylglycerol Biosynthesis TG(22:0/19:0/a-25:0) (SMP36175); De Novo Triacylglycerol Biosynthesis TG(22:0/19:0/i-12:0) (SMP36176); De Novo Triacylglycerol Biosynthesis TG(22:0/19:0/i-13:0) (SMP36177); De Novo Triacylglycerol Biosynthesis TG(22:0/19:0/i-14:0) (SMP36178); De Novo Triacylglycerol Biosynthesis TG(22:0/19:0/i-15:0) (SMP36179); De Novo Triacylglycerol Biosynthesis TG(22:0/19:0/i-16:0) (SMP36180); De Novo Triacylglycerol Biosynthesis TG(22:0/19:0/i-17:0) (SMP36181); De Novo Triacylglycerol Biosynthesis TG(22:0/19:0/i-18:0) (SMP36182); De Novo Triacylglycerol Biosynthesis TG(22:0/19:0/i-19:0) (SMP36183); De Novo Triacylglycerol Biosynthesis TG(22:0/19:0/i-20:0) (SMP36184); De Novo Triacylglycerol Biosynthesis TG(22:0/19:0/i-21:0) (SMP36185); De Novo Triacylglycerol Biosynthesis TG(22:0/19:0/i-22:0) (SMP36186); De Novo Triacylglycerol Biosynthesis TG(22:0/19:0/i-24:0) (SMP36187); De Novo Triacylglycerol Biosynthesis TG(22:0/20:0/10:0) (SMP26562); De Novo Triacylglycerol Biosynthesis TG(22:0/20:0/12:0) (SMP26565); De Novo Triacylglycerol Biosynthesis TG(22:0/20:0/13:0) (SMP26500); De Novo Triacylglycerol Biosynthesis TG(22:0/20:0/14:0) (SMP26494); De Novo Triacylglycerol Biosynthesis TG(22:0/20:0/14:1(9Z)) (SMP19568); De Novo Triacylglycerol Biosynthesis TG(22:0/20:0/15:0) (SMP26566); De Novo Triacylglycerol Biosynthesis TG(22:0/20:0/16:0) (SMP26587); De Novo Triacylglycerol Biosynthesis TG(22:0/20:0/16:1(9Z)) (SMP19569); De Novo Triacylglycerol Biosynthesis TG(22:0/20:0/17:0) (SMP26616); De Novo Triacylglycerol Biosynthesis TG(22:0/20:0/18:0) (SMP26534); De Novo Triacylglycerol Biosynthesis TG(22:0/20:0/18:1(11Z)) (SMP19570); De Novo Triacylglycerol Biosynthesis TG(22:0/20:0/18:1(9Z)) (SMP19571); De Novo Triacylglycerol Biosynthesis TG(22:0/20:0/18:2(9Z,12Z)) (SMP19576); De Novo Triacylglycerol Biosynthesis TG(22:0/20:0/18:3(6Z,9Z,12Z)) (SMP19577); De Novo Triacylglycerol Biosynthesis TG(22:0/20:0/18:3(9Z,12Z,15Z)) (SMP19582); De Novo Triacylglycerol Biosynthesis TG(22:0/20:0/18:4(6Z,9Z,12Z,15Z)) (SMP19583); De Novo Triacylglycerol Biosynthesis TG(22:0/20:0/19:0) (SMP26480); De Novo Triacylglycerol Biosynthesis TG(22:0/20:0/20:0) (SMP26491); De Novo Triacylglycerol Biosynthesis TG(22:0/20:0/20:1(11Z)) (SMP19572); De Novo Triacylglycerol Biosynthesis TG(22:0/20:0/20:2(11Z,14Z)) (SMP36188); De Novo Triacylglycerol Biosynthesis TG(22:0/20:0/20:3(5Z,8Z,11Z)) (SMP19573); De Novo Triacylglycerol Biosynthesis TG(22:0/20:0/20:3(8Z,11Z,14Z)) (SMP36189); De Novo Triacylglycerol Biosynthesis TG(22:0/20:0/20:4(5Z,8Z,11Z,14Z)) (SMP19578); De Novo Triacylglycerol Biosynthesis TG(22:0/20:0/20:4(8Z,11Z,14Z,17Z)) (SMP19584); De Novo Triacylglycerol Biosynthesis TG(22:0/20:0/20:5(5Z,8Z,11Z,14Z,17Z)) (SMP19585); De Novo Triacylglycerol Biosynthesis TG(22:0/20:0/21:0) (SMP26628); De Novo Triacylglycerol Biosynthesis TG(22:0/20:0/22:0) (SMP19566); De Novo Triacylglycerol Biosynthesis TG(22:0/20:0/22:1(13Z)) (SMP19574); De Novo Triacylglycerol Biosynthesis TG(22:0/20:0/22:2(13Z,16Z)) (SMP19579); De Novo Triacylglycerol Biosynthesis TG(22:0/20:0/22:4(7Z,10Z,13Z,16Z)) (SMP19580); De Novo Triacylglycerol Biosynthesis TG(22:0/20:0/22:5(4Z,7Z,10Z,13Z,16Z)) (SMP19581); De Novo Triacylglycerol Biosynthesis TG(22:0/20:0/22:5(7Z,10Z,13Z,16Z,19Z)) (SMP19586); De Novo Triacylglycerol Biosynthesis TG(22:0/20:0/22:6(4Z,7Z,10Z,13Z,16Z,19Z)) (SMP19587); De Novo Triacylglycerol Biosynthesis TG(22:0/20:0/24:0) (SMP19567)